One subsystem of KBase model GCF_001586165.1, a genome-scale metabolic model of Obesumbacterium proteus: 4 reactions and 7 genes.
The model file names no subsystems; reactions are grouped by the subsystem or pathway that their identifiers have in BiGG, VMH, KEGG or MetaCyc, so a group may be only a fragment of its pathway.

1. glycerol:NAD+ 2-oxidoreductase, EC 1.1.1.6
   NAD + Glycerol <-> NADH + H+ + Glycerone  (cytosol)
   Genes: DSM2777_RS23365
   KEGG R01034

2. ATP:glycerol 3-phosphotransferase, EC 2.7.1.30
   ATP + Glycerol <-> ADP + H+ + Glycerol-3-phosphate  (cytosol)
   Genes: DSM2777_RS03355
   KEGG R00847

3. Glycerol:NAD+ oxidoreductase, EC 1.1.1.-, 1.1.1.1, 1.1.1.21
   NAD + Glycerol <-> NADH + H+ + D-Glyceraldehyde  (cytosol)
   Genes: DSM2777_RS08190 and DSM2777_RS07930 and DSM2777_RS17350
   KEGG R01036

4. D-Glyceraldehyde:NAD+ oxidoreductase, EC 1.2.1.3
   H2O + NAD + D-Glyceraldehyde -> NADH + 2 H+ + Glycerate  (cytosol)
   Genes: DSM2777_RS00145 and DSM2777_RS05770
   KEGG R01752

Subsystem: Glycerolipid metabolism